P3_C10 (Mvgnu/glyclact), a genome-scale metabolic model of an organism or community that the file does not name: subsystems with one or two reactions
The model file names no subsystems; reactions are grouped by the subsystem or pathway that their identifiers have in BiGG, VMH, KEGG or MetaCyc, so a group may be only a fragment of its pathway.

Alternate Carbon
- H+ + L-Lactaldehyde + NADPH <-> 1,3-Propanediol + NADP+ in the cytosol. 1,3-propanediol dehydrogenase, encoded by DEICAJGL_00633.

Glycolysis
- 2-Dehydro-D-gluconate + ATP + 2 H+ -> 6-Phospho-2-dehydro-D-gluconate + ADP in the cytosol. Dehydrogluconokinase (EC 2.7.1.13), no gene assigned.
- 6-Phospho-2-dehydro-D-gluconate + NADPH <-> 6-Phospho-D-gluconate + 2 H+ + NADP+ in the cytosol. Phosphogluconate 2 dehydrogenase (EC 1.1.1.43), encoded by DEICAJGL_05721.

Ubiquinone and other terpenoid-quinone biosynthesis
- 2-Oxoglutarate + H+ + Isochorismate <-> 2-Succinyl-6-hydroxy-2,4-cyclohexadiene-1-carboxylate + CO2 + Pyruvate in the cytosol. 2 succinyl 6 hydroxy 2 4 cyclohexadiene 1 carboxylate synthase (EC 2.2.1.9, 2.5.1.64, 4.1.1.71, 4.1.3.-, 4.2.99.20), encoded by DEICAJGL_05810.

Alanine, aspartate and glutamate metabolism
- 2-Oxoglutarate + Beta-Alanine <-> L-Glutamate + Malonate semialdehyde in the cytosol. 3-Aminopropanoate 2-oxoglutarate aminotransferase, encoded by DEICAJGL_03965.
- Pyruvate + L-Serine -> L-Alanine + Hydroxypyruvate in the cytosol. Serine-pyruvate aminotransferase (EC 2.6.1.51), no gene assigned.

Benzoate degradation
- CoA + 3-Oxoadipyl-CoA -> Acetyl-CoA + Succinyl-CoA in the cytosol. 3-oxoadipyl-CoA thiolase (EC 2.3.1.16, 2.3.1.174), encoded by DEICAJGL_00997.
- 4-Carboxymuconolactone + H+ -> 5-Oxo-4,5-dihydrofuran-2-acetate + CO2 in the cytosol. 4 carboxymuconolactone decarboxylase (EC 4.1.1.44), encoded by DEICAJGL_04162.

Aromatic Acid Breakdown
- 4-Hydroxyphenylacetaldehyde + H2O + NAD+ <-> 4-Hydroxyphenylacetate + 2 H+ + NADH in the cytosol. Aldehyde dehydrogenase  4 hydroxyphenylacetaldehyde  NAD (EC 1.2.1.53), encoded by DEICAJGL_02159 or DEICAJGL_04788.
- 5-Carboxy-2-oxohept-3-enedioate + H+ -> 2-Hydroxyhepta-2-4-dienedioate + CO2 in the cytosol. OPET decarboxylase, encoded by DEICAJGL_02955.

Alternate Carbon and Nitrogen source, Hydroxy proline metabolism
- Trans 4 Hydroxy L proline <-> Cis 4 Hydroxy D proline in the cytosol. 4 hydroxyproline epimerase, no gene assigned.

Alternate Carbon, Butanediol Metabolism
- R Acetoin + CoA + NAD+ -> Acetaldehyde + Acetyl-CoA + H+ + NADH in the cytosol. Acetoin dehydrogenase, encoded by DEICAJGL_05811 or (DEICAJGL_04863 and DEICAJGL_04864 and DEICAJGL_04865) or (DEICAJGL_01536 and DEICAJGL_01537 and DEICAJGL_01538 and DEICAJGL_01539).

aminophosphonate metabolism
- 2-Aminoethylphosphonate + Pyruvate -> Phosphonoacetaldehyde + L-Alanine + H+ in the cytosol. 2 aminoethylphosphonate pyruvate transaminase (EC 2.6.1.37), encoded by DEICAJGL_04746 or (DEICAJGL_01976 and DEICAJGL_04746).
- Phosphonoacetaldehyde + H2O -> Acetaldehyde + Phosphate in the cytosol. Phosphonoacetaldehyde hydrolase (EC 3.11.1.1), encoded by DEICAJGL_04746.

Purine metabolism (De novo)
- 5-amino-1-(5-phospho-D-ribosyl)imidazole + ATP + CO2 + H2O -> 5-amino-1-(5-phospho-D-ribosyl)imidazole-4-carboxylate + ADP + 2 H+ + Phosphate in the cytosol. Phosphoribosylaminoimidazole carboxylase  ATP dependent, encoded by DEICAJGL_05990 and DEICAJGL_05991.
- ATP + Glycine + 5-Phospho-beta-D-ribosylamine <-> ADP + N1-(5-Phospho-D-ribosyl)glycinamide + H+ + Phosphate in the cytosol. Phosphoribosylamine---glycine ligase (EC 6.3.4.13), no gene assigned.

IMP Biosynthesis
- 5-amino-1-(5-phospho-D-ribosyl)imidazole + CO2 <-> 5-amino-1-(5-phospho-D-ribosyl)imidazole-4-carboxylate + H+ in the cytosol. Phosphoribosylaminoimidazole carboxylase (EC 4.1.1.21), encoded by DEICAJGL_04012.

Stickland Reaction
- 2-Oxoglutarate + D-Alanine <-> D-Glutamate + Pyruvate in the cytosol. D-alanine transaminase (EC 2.6.1.21), encoded by DEICAJGL_00275.

Redox Metabolism
- Formaldehyde + H2O + NAD+ -> Formate + 2 H+ + NADH in the cytosol. Aldehyde dehydrogenase  formaldehyde  NAD (EC 1.2.1.46), encoded by DEICAJGL_03748 or DEICAJGL_04038.

Vitamin B12 and protoheme metabolism
- S-Adenosyl-L-methionine + 7 H+ + Uroporphyrinogen III -> S-Adenosyl-L-homocysteine + Precorrin-1 in the cytosol. SAMU3, encoded by DEICAJGL_03471.
- S-Adenosyl-L-methionine + Precorrin-1 -> S-Adenosyl-L-homocysteine + Dihydrosirohydrochlorin + 8 H+ in the cytosol. ALMPC, encoded by DEICAJGL_03471.

Other Amino Acid Metabolism
- Acetamide + H2O -> Acetate + Ammonium in the cytosol. Amidase (EC 3.5.1.4), encoded by DEICAJGL_01009.
- D-Alanine + H2O + O2 -> Hydrogen peroxide + Ammonium + Pyruvate in the cytosol. D amino acid oxidase (EC 1.4.3.19, 1.4.3.3), encoded by DEICAJGL_04325.

Pentose and glucuronate interconversions
- L-Arabinose + H+ + NADPH -> L Arabinitol + NADP+ in the cytosol. Arabinose reductase (EC 1.1.1.2, 1.1.1.21), encoded by DEICAJGL_03796.

ARG transport
- L-Arginine [extracellular space] + Ornithine [cytosol] <-> L-Arginine [cytosol] + Ornithine [extracellular space]. Arginine/ornithine antiporter, encoded by DEICAJGL_01231 or DEICAJGL_02825.

arsenate detoxification II
- Arsenate + Reduced thioredoxin + 2 H+ -> Arsenite + H2O + Oxidized thioredoxin in the cytosol. Arsenate reductase (thioredoxin) (EC 1.20.4.1, 1.20.4.4), encoded by DEICAJGL_01274.

ROS Detoxification
- 2 Hydrogen peroxide -> 2 H2O + O2 in the cytosol. Catalase (EC 1.11.1.21, 1.11.1.6), encoded by DEICAJGL_01122 or DEICAJGL_02948 or DEICAJGL_04216 or DEICAJGL_04256.
- 2 H+ + 2 Superoxide anion -> Hydrogen peroxide + O2 in the cytosol. Superoxide dismutase (EC 1.15.1.1), encoded by DEICAJGL_02530 or DEICAJGL_04478 or (DEICAJGL_02530 and DEICAJGL_05717).

Sulfite metabolism
- Hydrogen cyanide + Thiosulfate -> H+ + Sulfite + Thiocyanate in the cytosol. Cyanide sulfurtransferase (EC 2.8.1.1), encoded by DEICAJGL_02420 or DEICAJGL_03911.
- Mercaptopyruvate + Sulfite -> Pyruvate + Thiosulfate in the cytosol. 3-Mercaptopyruvate:Cyanide Sulfurtransferase, encoded by DEICAJGL_02420.

Cysteine and methionine metabolism
- Hydrogen sulfide + O-Phospho-L-serine -> L-Cysteine + Phosphate in the cytosol. CYST_II, no gene assigned.
- L-Methionine <-> D-Methionine in the cytosol. METRR, encoded by DEICAJGL_05383.

Alternate Carbon and Nitrogen source, Ectoine Metabolism
- L-2,4-Diaminobutanoate + 2-Oxoglutarate + H+ <-> L-Aspartate 4-semialdehyde + L-Glutamate in the cytosol. DABA aminotransferase, encoded by DEICAJGL_02163.

One carbon pool by folate
- 7,8-Dihydrofolate + H+ + NADH -> NAD+ + 5,6,7,8-Tetrahydrofolate in the cytosol. Dihydrofolate reductase (NAD+) (EC 1.5.1.3), no gene assigned.
- S Aminomethyldihydrolipoylprotein CH6NS2X + 5,6,7,8-Tetrahydrofolate -> Dihydrolipolprotein H2S2X + 5,10-Methylenetetrahydrofolate + Ammonium in the cytosol. Glycine cleavage complex (EC 2.1.2.10), encoded by DEICAJGL_03928.

Inositol Metabolism
- D-2,3-Diketo 4-deoxy-epi-inositol + H2O -> 2-Deoxy-5-keto-D-gluconic acid + H+ in the cytosol. D-2,3-Diketo 4-deoxy-epi-inositol dehydratase (EC 3.7.1), encoded by DEICAJGL_04025 and DEICAJGL_04028.
- CoA + Malonate semialdehyde + NAD+ -> Acetyl-CoA + CO2 + NADH in the cytosol. Methylmalonate-semialdehyde dehydrogenase (malonic semialdehyde) (EC 1.2.1.18, 1.2.1.27), encoded by DEICAJGL_04024.

Alternate Carbon, Ascorbate and Aldarate Metabolism
- 2,5-diketo-D-gluconate + H+ + NADPH -> 2-Dehydro-D-gluconate + NADP+ in the cytosol. 2 5 diketo D gluconate reductase, no gene assigned.
- D-Galacturonate + H2O + NAD+ <-> D-Galactarate + 2 H+ + NADH in the cytosol. Galacturonate dehydrogenase, no gene assigned.

Alternate Carbon and Nitrogen source, D Amino acids Metabolism
- L-Cysteine <-> D-Cysteine in the cytosol. Cysteine racemase, no gene assigned.

Energy Metabolism
- FADH2 + Menaquinone 8 -> FAD + Menaquinol 8 in the cytosol. Menaquinone:FAD oxidoreductase, encoded by DEICAJGL_03425 or (DEICAJGL_00159 and DEICAJGL_03426).

Methane metabolism
- Formate + NAD+ -> CO2 + NADH in the cytosol. Formate dehydrogenase (EC 1.2.1.2), encoded by DEICAJGL_03732 or (DEICAJGL_03729 and DEICAJGL_03732).

Photosynthesis
- 2 Reduced ferredoxin + H+ + NADP+ <-> 2 Oxidized ferredoxin + NADPH in the cytosol. Ferredoxin---NADP+ reductase (EC 1.18.1.2), encoded by DEICAJGL_03762.

TCA cycle
- Fumarate + Menaquinol 6 -> Menaquinone 6 + Succinate in the cytosol. FRD5 (EC 1.3.99.1), no gene assigned.
- ATP + Bicarbonate + Pyruvate -> ADP + H+ + Oxaloacetate + Phosphate in the cytosol. Pyruvate carboxylase (EC 6.4.1.1), encoded by DEICAJGL_00916 or DEICAJGL_01885.

Galactose metabolism
- Beta D-Galactose -> D-Galactose in the cytosol. Aldose 1-epimerase (galactose) (EC 5.1.3.3), encoded by DEICAJGL_02394.

Putative Transporters
- D-Glucarate [extracellular space] + H+ [extracellular space] -> D-Glucarate [cytosol] + H+ [cytosol]. D-glucarate transport via proton symport, reversible, encoded by DEICAJGL_03541.

Amino acid metabolism: Alanine, Aspartate and Glutamate metabolism
- 2-Oxoglutarate + 2 Reduced ferredoxin + L-Glutamine + 2 H+ -> 2 Oxidized ferredoxin + 2 L-Glutamate in the cytosol. Glutamate synthase (ferredoxin), encoded by DEICAJGL_00567.

Glutathione metabolism
- 2 Reduced glutathione + Hydrogen peroxide -> Oxidized glutathione + 2 H2O in the extracellular space. Glutathione peroxidase (EC 1.11.1.9), encoded by DEICAJGL_02044.
- 2 Reduced glutathione + Hydrogen peroxide -> Oxidized glutathione + 2 H2O in the cytosol. Glutathione peridoxase (EC 1.11.1.9), encoded by DEICAJGL_02044 or DEICAJGL_03688.

Nitrite metabolism
- 2 H+ + Hydroxylamine + NADH <-> H2O + NAD+ + Ammonium in the cytosol. Hydroxylamine reductase (EC 1.7.1.10, 1.7.99.1), encoded by DEICAJGL_03587.

Cholesterol metabolism
- Acetoacetyl-CoA + Acetyl-CoA + H2O -> CoA + H+ + Hydroxymethylglutaryl CoA in the cytosol. Hydroxymethylglutaryl CoA synthase (EC 2.3.3.10), no gene assigned.

Terpenoid backbone biosynthesis
- Hydroxymethylglutaryl CoA -> Acetoacetate + Acetyl-CoA in the cytosol. Hydroxymethylglutaryl-CoA lyase (EC 4.1.3.4), encoded by DEICAJGL_01883.

Aromatic Compounds Degradation, Toluene Pathway
- 2-Hydroxymuconate semialdehyde + H2O -> Formate + 2 H+ + 2-Oxopent-4-enoate in the cytosol. 2 hydroxymuconic semi aldehyde (EC 3.7.1.9), no gene assigned.

Fatty acid elongation
- Acetyl-CoA + 20 H+ + 7 Malonyl CoA + 14 NADPH -> 7 CO2 + 8 CoA + 6 H2O + Hexadecanoate (n-C16:0) + 14 NADP+ in the cytosol. B-ketoacyl synthetase (palmitate, n-C16:0) (EC 2.3.1.41, 2.3.1.85), encoded by DEICAJGL_02598 or (DEICAJGL_00227 and DEICAJGL_00818 and DEICAJGL_00819 and DEICAJGL_04069 and DEICAJGL_04671) or (DEICAJGL_00818 and DEICAJGL_00819 and DEICAJGL_01666 and DEICAJGL_04626 and DEICAJGL_04671).

L-alpha-aminoadipic acid (L-AAA) biosynthesis
- 2-Oxoglutarate + L-Lysine <-> L 2 Aminoadipate 6 semialdehyde + L-Glutamate in the cytosol. R00457, no gene assigned.

Membrane Metabolism
- ATP + (R)-3-Hydroxybutanoate + 2 L-Lysine + 2 NADP+ + 3.5 O2 + Octanoyl-CoA (n-C8:0CoA) + Salicylate + L-Serine -> ADP + Carboxymycobactin T (R=8 carbon, final carbon is carboxyl group) + CO2 + CoA + 5 H2O + 2 H+ + 2 NADPH + Phosphate in the cytosol. MCBTS3, encoded by DEICAJGL_02841 and DEICAJGL_04047.

1 2 Propanediol Catabolism
- CoA + NAD+ + Propanal -> H+ + NADH + Propanoyl-CoA in the cytosol. Methylmalonate-semialdehyde dehydrogenase (propanol) (EC 1.2.1.87), encoded by DEICAJGL_04024.

Respiratory chain
- H+ + Menaquinone 6 + NADPH -> Menaquinol 6 + NADP+ in the cytosol. NADPHQR, encoded by DEICAJGL_04221.
- 3 H+ [cytosol] + Menaquinone 6 [cytosol] + NADPH [cytosol] -> 2 H+ [extracellular space] + Menaquinol 6 [cytosol] + NADP+ [cytosol]. NDH 1, encoded by DEICAJGL_00206 and DEICAJGL_00208 and DEICAJGL_00210 and DEICAJGL_05738 and DEICAJGL_05739 and DEICAJGL_05758.

Nicotinate and nicotinamide metabolism
- H+ + Nicotinate + 5-Phospho-alpha-D-ribose 1-diphosphate <-> Nicotinate D-ribonucleotide + Diphosphate in the cytosol. NAPRTase (rev) (EC 2.4.2.11), encoded by DEICAJGL_03263.

Channel-type facilitator
- Nitrite [cytosol] <-> Nitrite [extracellular space]. Nitrite transport, extracellular, encoded by DEICAJGL_01541.
- Zinc [extracellular space] -> Zinc [cytosol]. Cation Diffusion Facilitator (Cdf) Tcdb:2.A.4.2.3, encoded by DEICAJGL_04412 or DEICAJGL_05229 or DEICAJGL_05730.

beta-Alanine metabolism
- L-Carnosine + H2O -> Beta-Alanine + L-Histidine in the cytosol. Nalpha-(beta-alanyl)-L-histidine hydrolase IR, encoded by DEICAJGL_03847.

Other
- H+ + Ammonia <-> Ammonium in the cytosol. Ammomnium proton dissociation, spontaneous (no gene).

Biomass and maintenance functions
- ATP + H2O -> ADP + H+ + Phosphate in the cytosol. Nucleoside-triphosphatase (ATP) (EC 3.6.1.15, 3.6.1.3, 3.6.1.5, 3.6.1.8, 3.6.3.1, 3.6.3.10, 3.6.3.11, 3.6.3.12, 3.6.3.14, 3.6.3.15, 3.6.3.16, 3.6.3.17, 3.6.3.18, 3.6.3.19, 3.6.3.2, 3.6.3.20, 3.6.3.21, 3.6.3.22, 3.6.3.23, 3.6.3.24, 3.6.3.25, 3.6.3.26, 3.6.3.27, 3.6.3.28, 3.6.3.29, 3.6.3.3, 3.6.3.30, 3.6.3.31, 3.6.3.32, 3.6.3.33, 3.6.3.34, 3.6.3.35, 3.6.3.36, 3.6.3.37, 3.6.3.38, 3.6.3.39, 3.6.3.4, 3.6.3.40, 3.6.3.41, 3.6.3.42, 3.6.3.43, 3.6.3.44, 3.6.3.46, 3.6.3.47, 3.6.3.48, 3.6.3.49, 3.6.3.5, 3.6.3.50, 3.6.3.51, 3.6.3.52, 3.6.3.53, 3.6.3.54, 3.6.3.6, 3.6.3.7, 3.6.3.8, 3.6.3.9, 3.6.4.1, 3.6.4.10, 3.6.4.11, 3.6.4.12, 3.6.4.13, 3.6.4.2, 3.6.4.3, 3.6.4.4, 3.6.4.5, 3.6.4.6, 3.6.4.7, 3.6.4.8, 3.6.4.9), encoded by DEICAJGL_04382 or DEICAJGL_04515.
- ATP + H2O -> ADP + H+ + Phosphate in the cytosol. ATP maintenance requirement (EC 3.6.1.15, 3.6.1.3, 3.6.1.5), no gene assigned.

Photorespiration/Glyoxylate Degredation
- H+ + Oxalate -> CO2 + Formate in the cytosol. Oxalate decarboxylase (EC 4.1.1.2), encoded by DEICAJGL_01080 or DEICAJGL_03056.

Gluconeogenesis
- S-Acetyldihydrolipoamide + CoA <-> Acetyl-CoA + Dihydrolipoamide in the cytosol. Pyruvate dehydrogenase (dihydrolipoamide) reversible (EC 2.3.1.12, 2.3.1.168), encoded by DEICAJGL_00942.

Aromatic Compounds Degradation, Homogentisate pathway
- O2 + L-Phenylalanine + Tetrahydromonapterin -> Dihydromonapterin + H2O + L-Tyrosine in the cytosol. L Phenylalanine tetrahydrobiopterinoxygen oxidoreductase  Tetrahydromonapterin, encoded by DEICAJGL_04560 and DEICAJGL_04561.

Phosphonate and phosphate metabolism
- Phosphonoacetaldehyde + H2O + H+ + NAD+ -> NADH + Phosphonoacetate in the cytosol. PHHL2, encoded by DEICAJGL_04788.
- H2O + Phosphonoacetate <-> Acetate + 3 H+ + Phosphate in the cytosol. PHHL, encoded by DEICAJGL_00541.

Vitamins and Cofactor Biosynthesis
- D-4'-Phosphopantothenate + CTP + L-Cysteine -> N-((R)-4-Phosphopantothenoyl)-L-cysteine + CDP + H+ + Phosphate in the cytosol. Phosphopantothenate-cysteine ligase (EC 6.3.2.5), encoded by DEICAJGL_00836.

Amino acid metabolism: Proline and Arginine metabolism
- 2-Oxoglutarate + O2 + L-Proline -> Trans 4 Hydroxy L proline + CO2 + Succinate in the cytosol. Prolyl 4-hydroxylase (EC 1.14.11.2), encoded by DEICAJGL_03936.

Translation
- Alpha-D-Ribose 5-phosphate + Uracil -> H2O + Pseudouridine 5 phosphate in the cytosol. Pseudouridylate synthase, no gene assigned.

siderophore biosynthesis
- Isochorismate -> Pyruvate + Salicylate in the cytosol. Salicylate synthase (EC 4.2.99.21), no gene assigned.

Oxidoreduction of electron transfer metabolites
- H+ + NADPH + Succinyl-CoA <-> CoA + NADP+ + Succinic semialdehyde in the cytosol. Succinyl-coA reductase (NADPH) (EC 1.2.1.76), encoded by DEICAJGL_02774.

Thiamine metabolism
- H2O + Thiamin -> 4-Amino-5-hydroxymethyl-2-methylpyrimidine + 4-Methyl-5-(2-hydroxyethyl)-thiazole + H+ in the cytosol. Thiaminase (EC 3.5.99.2), encoded by DEICAJGL_01809 or DEICAJGL_04330.

Aminosugar metabolism
- H2O + UDP-N-acetyl-D-glucosamine <-> N-Acetyl-D-mannosamine + H+ + UDP in the cytosol. UDP-N-acetyl-D-glucosamine 2-epimerase (Hydrolysis) (EC 3.2.1.183, 5.1.3.14, 5.1.3.7), encoded by DEICAJGL_00307.

Peptidoglycan Metabolism
- Undecaprenyl-diphospho-N-acetylmuramoyl-L-alanyl-gamma-D-glutamyl-L-lysyl-D-alanyl-D-alanine + UDP-N-acetyl-D-glucosamine -> H+ + Undecaprenyl-diphospho-N-acetylmuramoyl-(N-acetylglucosamine)-L-alanyl-gamma-D-glutamyl-L-lysyl-D-alanyl-D-alanine + UDP in the cytosol. UDP-N-acetylglucosamine-N-acetylmuramyl-(pentapeptide)pyrophosphoryl-undecaprenol N-acetylglucosamine transferase (EC 2.4.1.227), no gene assigned.

UREA CYCLE
- H2O + 2 H+ + Urea -> CO2 + 2 Ammonium in the cytosol. Urease (EC 3.5.1.5), encoded by DEICAJGL_03655 or (DEICAJGL_03655 and DEICAJGL_03656) or (DEICAJGL_03655 and DEICAJGL_03657) or (DEICAJGL_03656 and DEICAJGL_03657) or (DEICAJGL_03655 and DEICAJGL_03656 and DEICAJGL_03657) or (DEICAJGL_03659 and DEICAJGL_03660 and DEICAJGL_03661 and DEICAJGL_03662).